SRR9220585.asm1 (Gibbons-Lab/2021_microbiome_course_data): Alanine, aspartate and glutamate metabolism
Organism: an organism or community that the file does not name
3 reactions and 4 genes.
The model file names no subsystems; reactions are grouped by the subsystem or pathway that their identifiers have in BiGG, VMH, KEGG or MetaCyc, so a group may be only a fragment of its pathway.

1. 3-Aminopropanoate 2-oxoglutarate aminotransferase
   2-Oxoglutarate + Beta-Alanine <=> L-Glutamate + Malonate semialdehyde  (cytosol)
   Genes: k141_1726_339 or k141_91_93

2. Aspartate 4-decarboxylase, EC 4.1.1.12
   L-Aspartate + H+ => L-Alanine + CO2  (cytosol)
   Genes: k141_1620_153

3. Serine-pyruvate aminotransferase, EC 2.6.1.51
   Pyruvate + L-Serine => L-Alanine + Hydroxypyruvate  (cytosol)
   Genes: k141_1729_13

Genes: k141_1726_339, k141_91_93, k141_1620_153, k141_1729_13